2-Acyl-sn-glycero-3-phosphoglycerol (N-C16:1) metabolism (SMP0695760)

Organism: Neisseria cinerea
Category: Metabolite Pathway / Metabolic
Propagated by homology from SMP0653539

Summary
The metabolism of 1-Acyl-sn-glycero-3-phosphoethanolamine compounds represents a tightly coordinated sequence of biosynthetic and degradative processes that connect lipid metabolism with central carbon pathways such as glycolysis. The pathway typically begins with the formation of glycerol 3-phosphate, generated through the NADPH-dependent reduction of dihydroxyacetone phosphate (DHAP) by glycerol-3-phosphate dehydrogenase, linking the lipid pathway to glycolytic intermediates. This glycerol 3-phosphate then serves as a foundational scaffold for phospholipid biosynthesis. In the first acylation step, glycerol-3-phosphate acyltransferase transfers an acyl group from a corresponding acyl-CoA (such as lauroyl-, myristoyl-, or palmitoyl-CoA) to the sn-1 position, producing a lysophosphatidic acid (LysoPA) species. A second acyl chain, typically unsaturated, is added at the sn-2 position by 1-acylglycerol-3-phosphate O-acyltransferase, forming a fully acylated phosphatidic acid (PA). This PA is then activated by CDP-diglyceride synthetase using cytidine triphosphate (CTP) to yield CDP-diacylglycerol (CDP-DG), a key intermediate in the biosynthesis of phospholipids. Through the action of phosphatidylserine synthase, L-serine is incorporated to form phosphatidylserine (PS), which is subsequently decarboxylated by phosphatidylserine decarboxylase to produce phosphatidylethanolamine (PE). This PE can then undergo N-acylation of its ethanolamine headgroup, catalyzed by phospholipase A1, which transfers an additional acyl group (often saturated) from an acyl-CoA to form 1-Acyl-sn-glycero-3-phosphoethanolamine (N-acyl-PE). At this point, the N-acyl-PE molecule may function as a membrane-associated signaling or structural lipid. However, it can also be routed back into central metabolism. Glycerophosphoryl diester phosphodiesterase hydrolyzes the compound to yield 1-acyl-sn-glycerol 3-phosphate, ethanolamine, and a proton. The liberated ethanolamine is further catabolized by ethanolamine ammonia-lyase, which converts it into acetaldehyde and ammonia. Acetaldehyde is then oxidized by acetaldehyde dehydrogenase in the presence of NAD⁺ and Coenzyme A to form acetyl-CoA, a core metabolic intermediate that feeds directly into the TCA cycle or glycolysis via the acetyl-CoA.